. (ModelSEED/MicrobiomeNotebooks): Glycerophospholipid metabolism
Organism: Blautia hydrogenotrophica DSM 10507
9 reactions and 4 genes.
The model file names no subsystems; reactions are grouped by the subsystem or pathway that their identifiers have in BiGG, VMH, KEGG or MetaCyc, so a group may be only a fragment of its pathway.

1. sn-Glycerol-3-phosphate:NADP+ 2-oxidoreductase (rxn00612_c0), EC 1.1.1.94
   NADP + Glycerol-3-phosphate ⇌ NADPH + H+ + Glycerone-phosphate  (cytosol)
   Genes: CIHHOC_07685

2. sn-Glycerol-3-phosphate:NAD+ 2-oxidoreductase (rxn00611_c0), EC 1.1.1.8, 1.1.1.94
   NAD + Glycerol-3-phosphate ⇌ NADH + H+ + Glycerone-phosphate  (cytosol)
   Genes: CIHHOC_07685

3. sn-Glycerol-1-phosphate:NADP 2-oxidoreductase (rxn15546_c0), EC 1.1.1.261
   NADP + DL-Glyceryl 1-phosphate ⇌ NADPH + H+ + Glycerone-phosphate  (cytosol)
   Genes: CIHHOC_05420 or CIHHOC_15580

4. CTP:sn-glycerol-3-phosphate cytidylyltransferase (rxn00621_c0), EC 2.7.7.39
   CTP + Glycerol-3-phosphate → PPi + CDPglycerol  (cytosol)
   Genes: CIHHOC_00750

5. Geranylgeranyl diphosphate:sn-glyceryl phosphate geranylgeranyltransferase (rxn11998_c0), EC 2.5.1.41
   Glycerol-3-phosphate + Geranylgeranyl diphosphate → sn-3-O-(Geranylgeranyl)glycerol 1-phosphate + PPi  (cytosol)

6. Geranylgeranyl diphosphate:sn-3-O-(geranylgeranyl)glycerol 1-phosphate geranylgeranyltransferase (rxn03114_c0), EC 2.5.1.42
   Geranylgeranyl diphosphate + sn-3-O-(Geranylgeranyl)glycerol 1-phosphate → 2,3-Bis-O-(geranylgeranyl)glycerol 1-phosphate + PPi + H+  (cytosol)

7. CTP:2,3-bis-O-(geranylgeranyl)-sn-glycerol-1-phosphatecytidylyltransferase (rxn14345_c0), EC 2.7.7.67
   CTP + 2,3-Bis-O-(geranylgeranyl)glycerol 1-phosphate → PPi + CDP-2,3-bis-O-(geranylgeranyl)-sn-glycerol  (cytosol)

8. CDP-2,3-bis-O-(geranylgeranyl)-sn-glycerol:L-serine 2,3-bis-O-(geranylgeranyl)-sn-glycerol phosphotransferase (rxn25971_c0), EC 2.7.8.38
   CDP-2,3-bis-O-(geranylgeranyl)-sn-glycerol + L-Serine → CMP + H+ + (2S,8S,12E,16E,20E)-2-azaniumyl-13,17,21,25-tetramethyl-5-oxido-8-{[(2E,6E,10E)-3,7,11,15-tetramethylhexadeca-2,6,10,14-tetraen-1-yl]oxy}-4,6,10-trioxa-5-phosphahexacosa-12,16,20,24-tetraen-1-oate 5-oxide  (cytosol)

9. 2,3-bis-(O-phytany)l-sn-glycerol 1-phosphate:NAD+ oxidoreductase (rxn40157_c0), EC 1.3.1.101
   8 NADH + 8 H+ + 2,3-Bis-O-(geranylgeranyl)glycerol 1-phosphate → 8 NAD + (2S)-2,3-bis{[(3R,7R,11R)-3,7,11,15-tetramethylhexadecyl]oxy}propyl phosphate  (cytosol)

Genes: CIHHOC_07685, CIHHOC_00750, CIHHOC_05420, CIHHOC_15580